Lactobacillus johnsonii strain UBA1153 (Tjmoutinho/Lactobacillus): Transport
Organism: Lactobacillus johnsonii
93 reactions and 70 genes.
The model file names no subsystems; reactions are grouped by the subsystem or pathway that their identifiers have in BiGG, VMH, KEGG or MetaCyc, so a group may be only a fragment of its pathway.

reaction | equation | compartment | EC | gene rule | PMID
hydrogenase (ubiquinone-8: 2 protons) | 2 H+ [cytosol] + H2 [cytosol] + Ubiquinone-8 [cytosol] -> 2 H+ [extracellular] + Ubiquinol-8 [cytosol] | several | 1.18.99.1 | 33959_._344_._peg_._401 | -
L-methionine R-oxide transport via ABC system | H2O [cytosol] + ATP [cytosol] + L-methionine R-oxide [extracellular] -> ADP [cytosol] + Phosphate [cytosol] + H+ [cytosol] + L-methionine R-oxide [cytosol] | several | - | 33959_._344_._peg_._1164 and 33959_._344_._peg_._1166 | -
Lead (Pb+2) ABC transporter | H2O [cytosol] + ATP [cytosol] + Pb [cytosol] -> ADP [cytosol] + Phosphate [cytosol] + H+ [cytosol] + Pb [extracellular] | several | - | 33959_._344_._peg_._373 or 33959_._344_._peg_._972 | -
glycine transport in/out via proton symport | Glycine [extracellular] + H+ [extracellular] <-> Glycine [cytosol] + H+ [cytosol] | several | 2.A.3.1.- | 33959_._344_._peg_._198 or 33959_._344_._peg_._40 | -
oligopeptide-transporting ATPase | H2O [cytosol] + ATP [cytosol] + L-alanylglycine [extracellular] -> ADP [cytosol] + Phosphate [cytosol] + H+ [cytosol] + L-alanylglycine [cytosol] | several | 3.6.3.23, 3.A.1.5.- | (33959_._344_._peg_._133 or 33959_._344_._peg_._1546) or (33959_._344_._peg_._130 or 33959_._344_._peg_._1544) or (33959_._344_._peg_._131 or 33959_._344_._peg_._132 or 33959_._344_._peg_._1547) or (33959_._344_._peg_._127 or 33959_._344_._peg_._128 or 33959_._344_._peg_._1542 or 33959_._344_._peg_._1543 or 33959_._344_._peg_._1598) | -
Dipeptide transport via ABC system (ala-thr) | H2O [cytosol] + ATP [cytosol] + ala-L-Thr-L [extracellular] -> ADP [cytosol] + Phosphate [cytosol] + H+ [cytosol] + ala-L-Thr-L [cytosol] | several | 3.A.1.5.- | (33959_._344_._peg_._133 or 33959_._344_._peg_._1546) or (33959_._344_._peg_._130 or 33959_._344_._peg_._1544) or (33959_._344_._peg_._131 or 33959_._344_._peg_._132 or 33959_._344_._peg_._1547) or (33959_._344_._peg_._127 or 33959_._344_._peg_._128 or 33959_._344_._peg_._1542 or 33959_._344_._peg_._1543 or 33959_._344_._peg_._1598) | -
Dipeptide transport via ABC system (ala-glu) | H2O [cytosol] + ATP [cytosol] + ala-L-glu-L [extracellular] -> ADP [cytosol] + Phosphate [cytosol] + H+ [cytosol] + ala-L-glu-L [cytosol] | several | 3.A.1.5.- | (33959_._344_._peg_._133 or 33959_._344_._peg_._1546) or (33959_._344_._peg_._130 or 33959_._344_._peg_._1544) or (33959_._344_._peg_._131 or 33959_._344_._peg_._132 or 33959_._344_._peg_._1547) or (33959_._344_._peg_._127 or 33959_._344_._peg_._128 or 33959_._344_._peg_._1542 or 33959_._344_._peg_._1543 or 33959_._344_._peg_._1598) | -
salicin transport via PEP:Pyr PTS | Phosphoenolpyruvate [cytosol] + Salicin [extracellular] <-> Pyruvate [cytosol] + Salicin-6P [cytosol] | several | - | (33959_._344_._peg_._512 or 33959_._344_._peg_._663) and (33959_._344_._peg_._512 or 33959_._344_._peg_._663) and (33959_._344_._peg_._512 or 33959_._344_._peg_._663) and 33959_._344_._peg_._818 | -
D-glucosamine transport via PEP:Pyr PTS | Phosphoenolpyruvate [cytosol] + GLUM [extracellular] <-> Pyruvate [cytosol] + D-Glucosamine phosphate [cytosol] | several | - | 33959_._344_._peg_._818 | -
D-fructose transport via PEP:Pyr PTS | Phosphoenolpyruvate [cytosol] + D-Fructose [extracellular] <-> Pyruvate [cytosol] + D-fructose-1-phosphate [cytosol] | several | - | 33959_._344_._peg_._692 and 33959_._344_._peg_._692 and 33959_._344_._peg_._692 and 33959_._344_._peg_._818 | -
mannitol transport via PEP:Pyr PTS | Phosphoenolpyruvate [cytosol] + D-Mannitol [extracellular] <-> Pyruvate [cytosol] + D-mannitol-1-phosphate [cytosol] | several | - | 33959_._344_._peg_._818 | -
maltose transport via PEP:Pyr PTS | Phosphoenolpyruvate [cytosol] + Maltose [extracellular] <-> Pyruvate [cytosol] + maltose-6-phosphate [cytosol] | several | - | 33959_._344_._peg_._818 | -
sucrose transport via PEP:Pyr PTS | Phosphoenolpyruvate [cytosol] + Sucrose [extracellular] <-> Pyruvate [cytosol] + 6-Phosphosucrose [cytosol] | several | - | 33959_._344_._peg_._638 and 33959_._344_._peg_._638 and 33959_._344_._peg_._818 | -
Galactitol transport via PEP:Pyr PTS | Phosphoenolpyruvate [cytosol] + Dulcose [extracellular] <-> Pyruvate [cytosol] + Galactitol 1-phosphate [cytosol] | several | - | (33959_._344_._peg_._406 or 33959_._344_._peg_._902) and 33959_._344_._peg_._818 and 33959_._344_._peg_._901 and 33959_._344_._peg_._903 | -
N-Acetyl-D-glucosamine transport via PEP:Pyr PTS | Phosphoenolpyruvate [cytosol] + N-Acetyl-D-glucosamine [extracellular] <-> Pyruvate [cytosol] + N-Acetyl-D-glucosamine 6-phosphate [cytosol] | several | - | 33959_._344_._peg_._818 | -
arbutin transport via PEP:Pyr PTS | Phosphoenolpyruvate [cytosol] + Ursin [extracellular] <-> Pyruvate [cytosol] + Arbutin-6P [cytosol] | several | - | (33959_._344_._peg_._512 or 33959_._344_._peg_._663) and (33959_._344_._peg_._512 or 33959_._344_._peg_._663) and (33959_._344_._peg_._512 or 33959_._344_._peg_._663) and 33959_._344_._peg_._818 | -
Lactose transport via PEP:Pyr PTS | Phosphoenolpyruvate [cytosol] + LACT [extracellular] <-> Pyruvate [cytosol] + Lactose-6-phosphate [cytosol] | several | - | 33959_._344_._peg_._1234 or 33959_._344_._peg_._1233 or 33959_._344_._peg_._1234 | -
D-sorbitol transport via PEP:Pyr PTS | Phosphoenolpyruvate [cytosol] + Sorbitol [extracellular] <-> Pyruvate [cytosol] + Sorbitol 6-phosphate [cytosol] | several | - | 33959_._344_._peg_._818 | -
D-mannose transport via PEP:Pyr PTS | Phosphoenolpyruvate [cytosol] + D-Mannose [extracellular] <-> Pyruvate [cytosol] + D-mannose-6-phosphate [cytosol] | several | - | (33959_._344_._peg_._1197 or 33959_._344_._peg_._1201 or 33959_._344_._peg_._624) or (33959_._344_._peg_._622 and 33959_._344_._peg_._622 and 33959_._344_._peg_._623 and 33959_._344_._peg_._818) | -
D-glucose transport via PEP:Pyr PTS | D-Glucose [extracellular] + Phosphoenolpyruvate [cytosol] <-> Pyruvate [cytosol] + D-glucose-6-phosphate [cytosol] | several | - | 33959_._344_._peg_._818 | -
trehalose transport via PEP:Pyr PTS | Phosphoenolpyruvate [cytosol] + TRHL [extracellular] <-> Pyruvate [cytosol] + Trehalose 6-phosphate [cytosol] | several | - | 33959_._344_._peg_._818 and 33959_._344_._peg_._913 and 33959_._344_._peg_._913 | -
cellobiose transport via PEP:Pyr PTS | Phosphoenolpyruvate [cytosol] + CELB [extracellular] <-> Pyruvate [cytosol] + cellobiose 6-phoshate [cytosol] | several | - | ((33959_._344_._peg_._141 or 33959_._344_._peg_._149 or 33959_._344_._peg_._1625 or 33959_._344_._peg_._288 or 33959_._344_._peg_._651) and (33959_._344_._peg_._146 or 33959_._344_._peg_._289)) or (33959_._344_._peg_._148 or 33959_._344_._peg_._287) | -
Cadmium-translocating P-type ATPase | H2O [cytosol] + ATP [cytosol] + Cd2+ [cytosol] -> ADP [cytosol] + Phosphate [cytosol] + H+ [cytosol] + Cd2+ [extracellular] | several | 3.6.3.3, 3.6.3.46, 3.A.3.-.- | 33959_._344_._peg_._373 or 33959_._344_._peg_._972 | -
ATP phosphohydrolase (glycerol-3-phosphate-importing) | H2O [cytosol] + ATP [cytosol] + Glycerol-3-phosphate [extracellular] -> ADP [cytosol] + Phosphate [cytosol] + H+ [cytosol] + Glycerol-3-phosphate [cytosol] | several | 3.6.3.20, 7.6.2.j | 33959_._344_._peg_._1462 | -
H2Ot5 | H2O [cytosol] -> H2O [extracellular] | several | - | - | -
oligopeptide-transporting ATPase | H2O [cytosol] + ATP [cytosol] + Cys-Gly [extracellular] -> ADP [cytosol] + Phosphate [cytosol] + H+ [cytosol] + Cys-Gly [cytosol] | several | 3.6.3.23, 3.A.1.5.- | (33959_._344_._peg_._133 or 33959_._344_._peg_._1546) or (33959_._344_._peg_._130 or 33959_._344_._peg_._1544) or (33959_._344_._peg_._131 or 33959_._344_._peg_._132 or 33959_._344_._peg_._1547) or (33959_._344_._peg_._127 or 33959_._344_._peg_._128 or 33959_._344_._peg_._1542 or 33959_._344_._peg_._1543 or 33959_._344_._peg_._1598) | -
arginine/ornithine antiporter | L-Arginine [extracellular] + Ornithine [cytosol] <-> L-Arginine [cytosol] + Ornithine [extracellular] | several | - | 33959_._344_._peg_._1641 | -
oligopeptide-transporting ATPase | H2O [cytosol] + ATP [cytosol] + Gly-Met [extracellular] -> ADP [cytosol] + Phosphate [cytosol] + H+ [cytosol] + Gly-Met [cytosol] | several | 3.6.3.23, 3.A.1.5.- | (33959_._344_._peg_._133 or 33959_._344_._peg_._1546) or (33959_._344_._peg_._130 or 33959_._344_._peg_._1544) or (33959_._344_._peg_._131 or 33959_._344_._peg_._132 or 33959_._344_._peg_._1547) or (33959_._344_._peg_._127 or 33959_._344_._peg_._128 or 33959_._344_._peg_._1542 or 33959_._344_._peg_._1543 or 33959_._344_._peg_._1598) | -
phosphate-transporting ATPase | H2O [cytosol] + ATP [cytosol] + Phosphate [extracellular] <-> ADP [cytosol] + 2 Phosphate [cytosol] + H+ [cytosol] | several | 3.6.3.27, 3.A.1.7.-, 7.3.2.1 | (33959_._344_._peg_._1643 or 33959_._344_._peg_._1644) and 33959_._344_._peg_._1645 and 33959_._344_._peg_._1646 and 33959_._344_._peg_._1647 | -
nonpolar-amino-acid-transporting ATPase | H2O [cytosol] + ATP [cytosol] + L-Methionine [extracellular] -> ADP [cytosol] + Phosphate [cytosol] + L-Methionine [cytosol] + H+ [cytosol] | several | 3.6.3.22 | 33959_._344_._peg_._1164 and 33959_._344_._peg_._1166 | -
cytochrome oxidase bo3 (ubiquinol-8: 2.5 protons) | 0.5 O2 [cytosol] + 2.5 H+ [cytosol] + Ubiquinol-8 [cytosol] -> H2O [cytosol] + 2.5 H+ [extracellular] + Ubiquinone-8 [cytosol] | several | - | 33959_._344_._peg_._400 and 33959_._344_._peg_._401 | -
zinc transport via ABC system | H2O [cytosol] + ATP [cytosol] + Zn2+ [extracellular] -> ADP [cytosol] + Phosphate [cytosol] + Zn2+ [cytosol] + H+ [cytosol] | several | 3.A.1.15.-, 7.2.2.s | 33959_._344_._peg_._698 | -
oligopeptide-transporting ATPase | H2O [cytosol] + ATP [cytosol] + ala-L-asp-L [extracellular] -> ADP [cytosol] + Phosphate [cytosol] + H+ [cytosol] + ala-L-asp-L [cytosol] | several | 3.6.3.23, 3.A.1.5.- | (33959_._344_._peg_._133 or 33959_._344_._peg_._1546) or (33959_._344_._peg_._130 or 33959_._344_._peg_._1544) or (33959_._344_._peg_._131 or 33959_._344_._peg_._132 or 33959_._344_._peg_._1547) or (33959_._344_._peg_._127 or 33959_._344_._peg_._128 or 33959_._344_._peg_._1542 or 33959_._344_._peg_._1543 or 33959_._344_._peg_._1598) | -
Gly-Phe ABC transporters | H2O [cytosol] + ATP [cytosol] + Gly-Phe [extracellular] -> ADP [cytosol] + Phosphate [cytosol] + H+ [cytosol] + Gly-Phe [cytosol] | several | 3.A.1.5.- | (33959_._344_._peg_._133 or 33959_._344_._peg_._1546) or (33959_._344_._peg_._130 or 33959_._344_._peg_._1544) or (33959_._344_._peg_._131 or 33959_._344_._peg_._132 or 33959_._344_._peg_._1547) or (33959_._344_._peg_._127 or 33959_._344_._peg_._128 or 33959_._344_._peg_._1542 or 33959_._344_._peg_._1543 or 33959_._344_._peg_._1598) | -
D-serine transport via proton symport | H+ [extracellular] + D-Serine [extracellular] <-> H+ [cytosol] + D-Serine [cytosol] | several | 2.A.3.1.- | 33959_._344_._peg_._198 or 33959_._344_._peg_._40 | -
4-aminobutyrate/glutamate antiport | L-Glutamate [extracellular] + GABA [cytosol] <-> L-Glutamate [cytosol] + GABA [extracellular] | several | - | 33959_._344_._peg_._1172 | -
SERt2 | L-Serine [extracellular] + H+ [extracellular] <-> L-Serine [cytosol] + H+ [cytosol] | several | 2.A.42.-.- | 33959_._344_._peg_._198 or 33959_._344_._peg_._40 | -
D-methionine transport via ABC system | H2O [cytosol] + ATP [cytosol] + D-Methionine [extracellular] -> ADP [cytosol] + Phosphate [cytosol] + H+ [cytosol] + D-Methionine [cytosol] | several | 7.4.2.j | 33959_._344_._peg_._1164 and 33959_._344_._peg_._1166 | -
Butyro-betaine ABC transport | H2O [cytosol] + ATP [cytosol] + Butyro-betaine [extracellular] -> ADP [cytosol] + Phosphate [cytosol] + H+ [cytosol] + Butyro-betaine [cytosol] | several | - | 33959_._344_._peg_._1616 and 33959_._344_._peg_._1616 and 33959_._344_._peg_._1617 | -
Gly-Cys ABC transporters | H2O [cytosol] + ATP [cytosol] + Gly-Cys [extracellular] -> ADP [cytosol] + Phosphate [cytosol] + H+ [cytosol] + Gly-Cys [cytosol] | several | 3.A.1.5.- | (33959_._344_._peg_._133 or 33959_._344_._peg_._1546) or (33959_._344_._peg_._130 or 33959_._344_._peg_._1544) or (33959_._344_._peg_._131 or 33959_._344_._peg_._132 or 33959_._344_._peg_._1547) or (33959_._344_._peg_._127 or 33959_._344_._peg_._128 or 33959_._344_._peg_._1542 or 33959_._344_._peg_._1543 or 33959_._344_._peg_._1598) | -
Xanthine ion-coupled transport | H+ [extracellular] + XAN [extracellular] <-> H+ [cytosol] + XAN [cytosol] | several | 2.A.40.-.- | 33959_._344_._peg_._181 | -
oligopeptide-transporting ATPase | H2O [cytosol] + ATP [cytosol] + Gly-Gln [extracellular] -> ADP [cytosol] + Phosphate [cytosol] + H+ [cytosol] + Gly-Gln [cytosol] | several | 3.6.3.23, 3.A.1.5.- | (33959_._344_._peg_._133 or 33959_._344_._peg_._1546) or (33959_._344_._peg_._130 or 33959_._344_._peg_._1544) or (33959_._344_._peg_._131 or 33959_._344_._peg_._132 or 33959_._344_._peg_._1547) or (33959_._344_._peg_._127 or 33959_._344_._peg_._128 or 33959_._344_._peg_._1542 or 33959_._344_._peg_._1543 or 33959_._344_._peg_._1598) | -
riboflavin transport in via proton symport | H+ [extracellular] + Riboflavin [extracellular] <-> H+ [cytosol] + Riboflavin [cytosol] | several | - | 33959_._344_._peg_._14 | -
D-alanine transport via proton symport | H+ [extracellular] + D-Alanine [extracellular] <-> H+ [cytosol] + D-Alanine [cytosol] | several | 2.A.3.1.- | (33959_._344_._peg_._198 or 33959_._344_._peg_._40) or (33959_._344_._peg_._198 or 33959_._344_._peg_._40) | -
Glycine betaine transport via ABC system | H2O [cytosol] + ATP [cytosol] + BET [extracellular] -> ADP [cytosol] + Phosphate [cytosol] + H+ [cytosol] + BET [cytosol] | several | 3.A.1.12.- | (33959_._344_._peg_._1616 and 33959_._344_._peg_._1616 and 33959_._344_._peg_._1617) or 33959_._344_._peg_._1617 | -
Gly-Try ABC transporters | H2O [cytosol] + ATP [cytosol] + Gly-Tyr [extracellular] -> ADP [cytosol] + Phosphate [cytosol] + H+ [cytosol] + Gly-Tyr [cytosol] | several | 3.A.1.5.- | (33959_._344_._peg_._133 or 33959_._344_._peg_._1546) or (33959_._344_._peg_._130 or 33959_._344_._peg_._1544) or (33959_._344_._peg_._131 or 33959_._344_._peg_._132 or 33959_._344_._peg_._1547) or (33959_._344_._peg_._127 or 33959_._344_._peg_._128 or 33959_._344_._peg_._1542 or 33959_._344_._peg_._1543 or 33959_._344_._peg_._1598) | -
ATP phosphohydrolase (ferric-ion-transporting) | H2O [cytosol] + ATP [cytosol] + fe3 [extracellular] -> ADP [cytosol] + Phosphate [cytosol] + H+ [cytosol] + fe3 [cytosol] | several | 3.6.3.30, 7.2.2.e | - | -
Proton sodium antiport | H+ [cytosol] + Na+ [extracellular] <-> H+ [extracellular] + Na+ [cytosol] | several | - | 33959_._344_._peg_._417 or 33959_._344_._peg_._417 | -
manganese transport in via proton symport | Mn2+ [extracellular] + H+ [extracellular] -> Mn2+ [cytosol] + H+ [cytosol] | several | 2.A.55.-.- | 33959_._344_._peg_._299 | -
cobalt transport in/out via permease (no H+) | Co2+ [cytosol] <-> Co2+ [extracellular] | several | - | 33959_._344_._peg_._1059 | -
arsenobetaine transport in via ABC system | H2O [cytosol] + ATP [cytosol] + ARSENOBETAINE [extracellular] -> ADP [cytosol] + Phosphate [cytosol] + H+ [cytosol] + ARSENOBETAINE [cytosol] | several | - | 33959_._344_._peg_._1616 and 33959_._344_._peg_._1616 and 33959_._344_._peg_._1617 | -
L-methionine S-oxide transport via ABC system | H2O [cytosol] + ATP [cytosol] + L-Methionine S-oxide [extracellular] -> ADP [cytosol] + Phosphate [cytosol] + H+ [cytosol] + L-Methionine S-oxide [cytosol] | several | - | 33959_._344_._peg_._1164 and 33959_._344_._peg_._1166 | -
Mercury (Hg+2) ABC transporter | H2O [cytosol] + ATP [cytosol] + Hg2+ [cytosol] -> ADP [cytosol] + Phosphate [cytosol] + H+ [cytosol] + Hg2+ [extracellular] | several | - | 33959_._344_._peg_._373 or 33959_._344_._peg_._972 | -
oligopeptide-transporting ATPase | H2O [cytosol] + ATP [cytosol] + Ala-Leu [extracellular] -> ADP [cytosol] + Phosphate [cytosol] + H+ [cytosol] + Ala-Leu [cytosol] | several | 3.6.3.23, 3.A.1.5.- | (33959_._344_._peg_._133 or 33959_._344_._peg_._1546) or (33959_._344_._peg_._130 or 33959_._344_._peg_._1544) or (33959_._344_._peg_._131 or 33959_._344_._peg_._132 or 33959_._344_._peg_._1547) or (33959_._344_._peg_._127 or 33959_._344_._peg_._128 or 33959_._344_._peg_._1542 or 33959_._344_._peg_._1543 or 33959_._344_._peg_._1598) | -
oligopeptide-transporting ATPase | H2O [cytosol] + ATP [cytosol] + gly-asp-L [extracellular] -> ADP [cytosol] + Phosphate [cytosol] + H+ [cytosol] + gly-asp-L [cytosol] | several | 3.6.3.23 | (33959_._344_._peg_._133 or 33959_._344_._peg_._1546) or (33959_._344_._peg_._130 or 33959_._344_._peg_._1544) or (33959_._344_._peg_._131 or 33959_._344_._peg_._132 or 33959_._344_._peg_._1547) or (33959_._344_._peg_._127 or 33959_._344_._peg_._128 or 33959_._344_._peg_._1542 or 33959_._344_._peg_._1543 or 33959_._344_._peg_._1598) | -
cytochrome oxidase bd (menaquinol-8: 2 protons) | 0.5 O2 [cytosol] + 2 H+ [cytosol] + Menaquinol 8 [cytosol] -> H2O [cytosol] + 2 H+ [extracellular] + Menaquinone 8 [cytosol] | several | - | 33959_._344_._peg_._401 or 33959_._344_._peg_._400 | -
monosaccharide-transporting ATPase | H2O [cytosol] + ATP [cytosol] + D-Ribose [extracellular] -> ADP [cytosol] + Phosphate [cytosol] + H+ [cytosol] + D-Ribose [cytosol] | several | 3.6.3.17 | 33959_._344_._peg_._468 | -
Hypoxanthine ion-coupled transport | H+ [extracellular] + HYXN [extracellular] <-> H+ [cytosol] + HYXN [cytosol] | several | - | 33959_._344_._peg_._1080 or 33959_._344_._peg_._381 or 33959_._344_._peg_._382 or 33959_._344_._peg_._384 | -
Crotono-betaine ABC transport | H2O [cytosol] + ATP [cytosol] + crotonobetaine [extracellular] -> ADP [cytosol] + Phosphate [cytosol] + H+ [cytosol] + crotonobetaine [cytosol] | several | - | 33959_._344_._peg_._1616 and 33959_._344_._peg_._1616 and 33959_._344_._peg_._1617 | -
Dipeptide transport via ABC system (gly-pro-L) | H2O [cytosol] + ATP [cytosol] + gly-pro-L [extracellular] -> ADP [cytosol] + Phosphate [cytosol] + H+ [cytosol] + gly-pro-L [cytosol] | several | 3.A.1.5.- | (33959_._344_._peg_._133 or 33959_._344_._peg_._1546) or (33959_._344_._peg_._130 or 33959_._344_._peg_._1544) or (33959_._344_._peg_._131 or 33959_._344_._peg_._132 or 33959_._344_._peg_._1547) or (33959_._344_._peg_._127 or 33959_._344_._peg_._128 or 33959_._344_._peg_._1542 or 33959_._344_._peg_._1543 or 33959_._344_._peg_._1598) | -
Gly-Leu ABC transporters | H2O [cytosol] + ATP [cytosol] + Gly-Leu [extracellular] -> ADP [cytosol] + Phosphate [cytosol] + H+ [cytosol] + Gly-Leu [cytosol] | several | 3.A.1.5.- | (33959_._344_._peg_._133 or 33959_._344_._peg_._1546) or (33959_._344_._peg_._130 or 33959_._344_._peg_._1544) or (33959_._344_._peg_._131 or 33959_._344_._peg_._132 or 33959_._344_._peg_._1547) or (33959_._344_._peg_._127 or 33959_._344_._peg_._128 or 33959_._344_._peg_._1542 or 33959_._344_._peg_._1543 or 33959_._344_._peg_._1598) | -
O2 transport via diffusion | O2 [extracellular] <-> O2 [cytosol] | several | - | - | -
Dipeptide transport via ABC system (gly-glu) | H2O [cytosol] + ATP [cytosol] + gly-glu-L [extracellular] -> ADP [cytosol] + Phosphate [cytosol] + H+ [cytosol] + gly-glu-L [cytosol] | several | - | (33959_._344_._peg_._133 or 33959_._344_._peg_._1546) or (33959_._344_._peg_._130 or 33959_._344_._peg_._1544) or (33959_._344_._peg_._131 or 33959_._344_._peg_._132 or 33959_._344_._peg_._1547) or (33959_._344_._peg_._127 or 33959_._344_._peg_._128 or 33959_._344_._peg_._1542 or 33959_._344_._peg_._1543 or 33959_._344_._peg_._1598) | -
oligopeptide-transporting ATPase | H2O [cytosol] + ATP [cytosol] + Ala-Gln [extracellular] -> ADP [cytosol] + Phosphate [cytosol] + H+ [cytosol] + Ala-Gln [cytosol] | several | 3.6.3.23, 3.A.1.5.- | (33959_._344_._peg_._133 or 33959_._344_._peg_._1546) or (33959_._344_._peg_._130 or 33959_._344_._peg_._1544) or (33959_._344_._peg_._131 or 33959_._344_._peg_._132 or 33959_._344_._peg_._1547) or (33959_._344_._peg_._127 or 33959_._344_._peg_._128 or 33959_._344_._peg_._1542 or 33959_._344_._peg_._1543 or 33959_._344_._peg_._1598) | -
Uracil permease | H+ [extracellular] + Uracil [extracellular] <-> H+ [cytosol] + Uracil [cytosol] | several | 2.A.40.-.- | 33959_._344_._peg_._1227 | -
Dipeptide transport via ABC system (met-ala) | H2O [cytosol] + ATP [cytosol] + met-L-ala-L [extracellular] -> ADP [cytosol] + Phosphate [cytosol] + H+ [cytosol] + met-L-ala-L [cytosol] | several | 3.A.1.5.- | (33959_._344_._peg_._133 or 33959_._344_._peg_._1546) or (33959_._344_._peg_._130 or 33959_._344_._peg_._1544) or (33959_._344_._peg_._131 or 33959_._344_._peg_._132 or 33959_._344_._peg_._1547) or (33959_._344_._peg_._127 or 33959_._344_._peg_._128 or 33959_._344_._peg_._1542 or 33959_._344_._peg_._1543 or 33959_._344_._peg_._1598) | -
Dipeptide transport via ABC system (gly-asn) | H2O [cytosol] + ATP [cytosol] + gly-asn-L [extracellular] -> ADP [cytosol] + Phosphate [cytosol] + H+ [cytosol] + gly-asn-L [cytosol] | several | 3.A.1.5.- | (33959_._344_._peg_._133 or 33959_._344_._peg_._1546) or (33959_._344_._peg_._130 or 33959_._344_._peg_._1544) or (33959_._344_._peg_._131 or 33959_._344_._peg_._132 or 33959_._344_._peg_._1547) or (33959_._344_._peg_._127 or 33959_._344_._peg_._128 or 33959_._344_._peg_._1542 or 33959_._344_._peg_._1543 or 33959_._344_._peg_._1598) | -
Potassium uptake | K+ [extracellular] <-> K+ [cytosol] | several | 1.A.1.-.- | 33959_._344_._peg_._255 | -
oligopeptide-transporting ATPase | H2O [cytosol] + ATP [cytosol] + Ala-His [extracellular] -> ADP [cytosol] + Phosphate [cytosol] + H+ [cytosol] + Ala-His [cytosol] | several | 3.6.3.23, 3.A.1.5.- | (33959_._344_._peg_._133 or 33959_._344_._peg_._1546) or (33959_._344_._peg_._130 or 33959_._344_._peg_._1544) or (33959_._344_._peg_._131 or 33959_._344_._peg_._132 or 33959_._344_._peg_._1547) or (33959_._344_._peg_._127 or 33959_._344_._peg_._128 or 33959_._344_._peg_._1542 or 33959_._344_._peg_._1543 or 33959_._344_._peg_._1598) | -
thiamine transport via ABC system | H2O [cytosol] + ATP [cytosol] + Thiamin [extracellular] -> ADP [cytosol] + Phosphate [cytosol] + H+ [cytosol] + Thiamin [cytosol] | several | 7.6.2.p | 33959_._344_._peg_._232 | -
CO2 transporter via diffusion | CO2 [extracellular] <-> CO2 [cytosol] | several | - | - | -
Dephospho-CoA transporter | 2 H+ [extracellular] + Dephospho-CoA [extracellular] -> 2 H+ [cytosol] + Dephospho-CoA [cytosol] | several | - | - | -
sulfate transport in via proton symport | Sulfate [extracellular] + H+ [extracellular] -> Sulfate [cytosol] + H+ [cytosol] | several | 2.A.53.-.- | - | -
Octadecanoate transport via proton symport | H+ [extracellular] + ocdca [extracellular] -> H+ [cytosol] + ocdca [cytosol] | several | - | - | -
L-tryptophan transport in via proton symport | L-Tryptophan [extracellular] + H+ [extracellular] -> L-Tryptophan [cytosol] + H+ [cytosol] | several | 2.A.3.1.- | - | -
Menaquinone transport | Menaquinone 7 [extracellular] -> Menaquinone 7 [cytosol] | several | - | - | -
NADP transporter | NADP [extracellular] -> NADP [cytosol] | several | - | - | -
Transport of putrescine, extracellular | H+ [extracellular] + Putrescine [extracellular] -> H+ [cytosol] + Putrescine [cytosol] | several | - | - | -
spermidine transport via ABC system | H2O [cytosol] + ATP [cytosol] + Spermidine [extracellular] -> ADP [cytosol] + Phosphate [cytosol] + H+ [cytosol] + Spermidine [cytosol] | several | 3.6.3.31 | - | -
L-valine transport in via proton symport | H+ [extracellular] + L-Valine [extracellular] -> H+ [cytosol] + L-Valine [cytosol] | several | - | - | -
M-diaminopimelic acid ABC transport | H2O [cytosol] + ATP [cytosol] + meso-2,6-Diaminopimelate [extracellular] -> ADP [cytosol] + Phosphate [cytosol] + H+ [cytosol] + meso-2,6-Diaminopimelate [cytosol] | several | 7.4.2.- | - | -
calcium transport in/out via proton antiporter | Ca2+ [extracellular] + H+ [cytosol] -> Ca2+ [cytosol] + H+ [extracellular] | several | 2.A.19.-.- | - | -
Heme transport via ABC system | H2O [cytosol] + ATP [cytosol] + Heme [extracellular] -> ADP [cytosol] + Phosphate [cytosol] + Heme [cytosol] + H+ [cytosol] | several | - | - | -
L-lysine reversible transport via proton symport | L-Lysine [extracellular] + H+ [extracellular] -> L-Lysine [cytosol] + H+ [cytosol] | several | - | - | -
CoA transporter | CoA [extracellular] -> CoA [cytosol] | several | - | - | -
Branched chain amino acid:H+ symporter (Isoleucine) | H+ [extracellular] + L-Isoleucine [extracellular] -> H+ [cytosol] + L-Isoleucine [cytosol] | several | - | - | -
ARGt2 | L-Arginine [extracellular] + H+ [extracellular] -> L-Arginine [cytosol] + H+ [cytosol] | several | - | - | -
chlorideion transport out via diffusion | Cl- [extracellular] -> Cl- [cytosol] | several | - | - | -
folate transport via proton simport | H+ [extracellular] + Folate [extracellular] -> H+ [cytosol] + Folate [cytosol] | several | - | - | -
Copper transport via ABC system | H2O [cytosol] + ATP [cytosol] + Cu2+ [extracellular] -> ADP [cytosol] + Phosphate [cytosol] + Cu2+ [cytosol] + H+ [cytosol] | several | - | 33959_._344_._peg_._373 or 33959_._344_._peg_._972 | -
Copper-transporting ATPase | H2O [cytosol] + ATP [cytosol] + Cu2+ [cytosol] -> ADP [cytosol] + Phosphate [cytosol] + Cu2+ [extracellular] + H+ [cytosol] | several | 3.6.3.-, 3.6.3.4, 3.A.3.-.- | 33959_._344_._peg_._373 or 33959_._344_._peg_._972 | -
Mg2+-importing ATPase | H2O [cytosol] + ATP [cytosol] + Mg [extracellular] -> ADP [cytosol] + Phosphate [cytosol] + H+ [cytosol] + Mg [cytosol] | several | 3.6.3.2, 7.2.2.m | - | -
magnesium transport in/out via permease (no H+) | Mg [cytosol] <-> Mg [extracellular] | several | 1.A.35.-.- | 33959_._344_._peg_._1059 | -

Genes: 33959_._344_._peg_._401, 33959_._344_._peg_._1164, 33959_._344_._peg_._1166, 33959_._344_._peg_._373, 33959_._344_._peg_._972, 33959_._344_._peg_._198, 33959_._344_._peg_._40, 33959_._344_._peg_._133, 33959_._344_._peg_._1546, 33959_._344_._peg_._130, 33959_._344_._peg_._1544, 33959_._344_._peg_._131, 33959_._344_._peg_._132, 33959_._344_._peg_._1547, 33959_._344_._peg_._127, 33959_._344_._peg_._128, 33959_._344_._peg_._1542, 33959_._344_._peg_._1543, 33959_._344_._peg_._1598, 33959_._344_._peg_._512, 33959_._344_._peg_._663, 33959_._344_._peg_._818, 33959_._344_._peg_._692, 33959_._344_._peg_._1462, 33959_._344_._peg_._1641, 33959_._344_._peg_._1643, 33959_._344_._peg_._1644, 33959_._344_._peg_._1645, 33959_._344_._peg_._1646, 33959_._344_._peg_._1647, 33959_._344_._peg_._400, 33959_._344_._peg_._698, 33959_._344_._peg_._638, 33959_._344_._peg_._406, 33959_._344_._peg_._902, 33959_._344_._peg_._901, 33959_._344_._peg_._903, 33959_._344_._peg_._1172, 33959_._344_._peg_._1616, 33959_._344_._peg_._1617, 33959_._344_._peg_._1234, 33959_._344_._peg_._1233, 33959_._344_._peg_._181, 33959_._344_._peg_._14, 33959_._344_._peg_._1197, 33959_._344_._peg_._1201, 33959_._344_._peg_._624, 33959_._344_._peg_._622, 33959_._344_._peg_._623, 33959_._344_._peg_._417, 33959_._344_._peg_._299, 33959_._344_._peg_._1059, 33959_._344_._peg_._913, 33959_._344_._peg_._468, 33959_._344_._peg_._1080, 33959_._344_._peg_._381, 33959_._344_._peg_._382, 33959_._344_._peg_._384, 33959_._344_._peg_._1227, 33959_._344_._peg_._255, 33959_._344_._peg_._232, 33959_._344_._peg_._141, 33959_._344_._peg_._149, 33959_._344_._peg_._1625, 33959_._344_._peg_._288, 33959_._344_._peg_._651, 33959_._344_._peg_._146, 33959_._344_._peg_._289, 33959_._344_._peg_._148, 33959_._344_._peg_._287